mevalonate pathway III (archaea) in Roseicyclus elongatus
Subsystem of Roseibacterium-elongatum (paromita98/RECONSTRUCTION-OF-GENOME-SCALE-METABOLIC-MODEL), a genome-scale metabolic model of Roseicyclus elongatus. It holds 4 reactions and 5 genes.

reaction | equation | compartment | EC | gene rule | PMID
rxn00178_c0: Acetyl-CoA:acetyl-CoA C-acetyltransferase | 2 Acetyl-CoA <=> CoA + Acetoacetyl-CoA | cytosol | 2.3.1.9 | NZ_CP004372_1_2277660_2278862 or NZ_CP004372_1_3500904_3502112 or NZ_CP004372_1_807003_805837 or NZ_CP004372_1_977995_976835 | -
rxn00830_c0: Isopentenyl-diphosphate delta3-delta2-isomerase | Isopentenyldiphosphate <=> DMAPP | cytosol | 5.3.3.2 | NZ_CP004372_1_1078274_1077777 | -
rxn00874_c0: butanoyl-CoA:acetyl-CoA C-butanoyltransferase | Acetyl-CoA + Butyryl-CoA <=> CoA + 3-Oxohexanoyl-CoA | cytosol | 2.3.1.9, 2.3.1.16 | NZ_CP004372_1_2277660_2278862 | -
rxn13773_c0: Isopentenyl phosphate isomerase | Isopentenyl phosphate <=> DMAP | cytosol | 5.3.3.2 | NZ_CP004372_1_1078274_1077777 | -